alpha-tomatine degradation in an organism or community that the file does not name
Subsystem of GCA_000010425.1 (dienerlab/2026_strain_course), a genome-scale metabolic model of an organism or community that the file does not name. It holds 15 reactions and 4 genes.

1. cellobiose glucohydrolase, EC 3.2.1.21
   H2O + CELB → 2 beta-D-Glucose  (cytosol)
   Genes: AP009256_1_1241 or AP009256_1_1245 or AP009256_1_1648 or AP009256_1_1665

2. cellobiose glucohydrolase, EC 3.2.1.21
   H2O + CELB → 2 D-Glucose  (cytosol)
   Genes: AP009256_1_1241 or AP009256_1_1245 or AP009256_1_1648 or AP009256_1_1665

3. beta-glucosidase (methyl-alpha-D-glucoside), EC 3.2.1.21
   H2O + alpha-Methyl-D-glucoside ⇌ D-Glucose + Methanol  (cytosol)
   Genes: AP009256_1_1241 or AP009256_1_1245 or AP009256_1_1648 or AP009256_1_1665

4. beta-glucosidase, EC 3.2.1.21
   H2O + beta-Methylglucoside ⇌ D-Glucose + Methanol  (cytosol)
   Genes: AP009256_1_1241 or AP009256_1_1245 or AP009256_1_1648 or AP009256_1_1665

5. beta-D-Glucosyl-2-coumarinate glucohydrolase, EC 3.2.1.21
   H2O + beta-D-Glucosyl-2-coumarinate → D-Glucose + 2-Coumarinate  (cytosol)
   Genes: AP009256_1_1241 or AP009256_1_1245 or AP009256_1_1648 or AP009256_1_1665

6. D-Glucoside glucohydrolase, EC 3.2.1.21
   H2O + D-Glucoside → D-Glucose + ROH  (cytosol)
   Genes: AP009256_1_1241 or AP009256_1_1245 or AP009256_1_1648 or AP009256_1_1665

7. Cyanoglycoside glucohydrolase, EC 3.2.1.21
   H2O + Cyanoglycoside → D-Glucose + Cyanohydrin  (cytosol)
   Genes: AP009256_1_1241 or AP009256_1_1245 or AP009256_1_1648 or AP009256_1_1665
   KEGG R04949; MetaNetX MNXR109242

8. cellobiose glucohydrolase, EC 3.2.1.21
   H2O + beta-Cellobiose → 2 beta-D-Glucose  (cytosol)
   Genes: AP009256_1_1241 or AP009256_1_1245 or AP009256_1_1648 or AP009256_1_1665

9. cellobiose glucohydrolase, EC 3.2.1.21
   H2O + alpha-Cellobiose → 2 ALPHA-D-GLUCOSE  (cytosol)
   Genes: AP009256_1_1241 or AP009256_1_1245 or AP009256_1_1648 or AP009256_1_1665

10. Cyanoglycoside glucohydrolase, EC 3.2.1.21
   H2O + Cyanoglycoside → beta-D-Glucose + Cyanohydrin  (cytosol)
   Genes: AP009256_1_1241 or AP009256_1_1245 or AP009256_1_1648 or AP009256_1_1665

11. Cyanoglycoside glucohydrolase, EC 3.2.1.21
   H2O + Cyanoglycoside → Cyanohydrin + ALPHA-D-GLUCOSE  (cytosol)
   Genes: AP009256_1_1241 or AP009256_1_1245 or AP009256_1_1648 or AP009256_1_1665

12. beta-D-Glucosyl-2-coumarinate glucohydrolase, EC 3.2.1.21
   H2O + beta-D-Glucosyl-2-coumarinate → beta-D-Glucose + 2-Coumarinate  (cytosol)
   Genes: AP009256_1_1241 or AP009256_1_1245 or AP009256_1_1648 or AP009256_1_1665

13. beta-D-Glucosyl-2-coumarinate glucohydrolase, EC 3.2.1.21
   H2O + beta-D-Glucosyl-2-coumarinate → 2-Coumarinate + ALPHA-D-GLUCOSE  (cytosol)
   Genes: AP009256_1_1241 or AP009256_1_1245 or AP009256_1_1648 or AP009256_1_1665

14. 1,4-beta-D-Glucan glucohydrolase, EC 3.2.1.21
   H2O + Cellulose → beta-D-Glucose  (cytosol)
   Genes: AP009256_1_1241 or AP009256_1_1245 or AP009256_1_1648 or AP009256_1_1665

15. Extracellular cellulose degradation, EC 3.2.1.21
   499 H2O + Cellulose-e0 → 500 D-Glucose  (extracellular space)
   Genes: AP009256_1_1241 or AP009256_1_1245 or AP009256_1_1648 or AP009256_1_1665

Genes: AP009256_1_1241, AP009256_1_1245, AP009256_1_1648, AP009256_1_1665